# Cardiolipin Biosynthesis CL(i-13:0/18:2(9Z,11Z)/i-18:0/a-13:0) (SMP0055155, PW056063)

Organism: Homo sapiens
Category: Disease

## Reactions
1. NADH + Dihydroxyacetone phosphate + Hydrogen Ion => NAD + Glycerol 3-phosphate; catalysed by Glycerol-3-phosphate dehydrogenase [NAD(+)], cytoplasmic (GPD1)
2. Isotridecanoyl-CoA + Glycerol 3-phosphate => Coenzyme A + LPA(i-13:0/0:0); catalysed by Glycerol-3-phosphate acyltransferase 1, mitochondrial (GPAM)
3. LPA(i-13:0/0:0) + (9Z,11Z)-Octadecadienoyl-CoA => PA(i-13:0/18:2(9Z,11Z)) + Coenzyme A; catalysed by 1-acyl-sn-glycerol-3-phosphate acyltransferase epsilon (AGPAT5)
4. PA(i-13:0/18:2(9Z,11Z)) + Cytidine triphosphate => CDP-DG(i-13:0/18:2(9Z,11Z)) + Pyrophosphate; catalysed by Phosphatidate cytidylyltransferase 2 (CDS2); EC 2.7.7.41
5. CDP-DG(i-13:0/18:2(9Z,11Z)) + Glycerol 3-phosphate => Cytidine monophosphate + PGP(i-13:0/18:2(9Z,11Z)); catalysed by CDP-diacylglycerol--glycerol-3-phosphate 3-phosphatidyltransferase, mitochondrial (PGS1); EC 2.7.8.5
6. Water + PGP(i-13:0/18:2(9Z,11Z)) => PG(i-13:0/18:2(9Z,11Z)) + Phosphate; catalysed by Phosphatidylglycerophosphatase and protein-tyrosine phosphatase 1 (PTPMT1)
7. CDP-DG(i-18:0/a-13:0) + PG(i-13:0/18:2(9Z,11Z)) => Cytidine monophosphate + CL(i-13:0/18:2(9Z,11Z)/i-18:0/a-13:0); catalysed by Cardiolipin synthase (CRLS1)

## Linked pathways
Glycolysis via Dihydroxyacetone phosphate

## Proteins
Phosphatidate cytidylyltransferase 2 (CDS2, O95674); Cardiolipin synthase (CRLS1, Q9UJA2); CDP-diacylglycerol--glycerol-3-phosphate 3-phosphatidyltransferase, mitochondrial (PGS1, Q32NB8); Glycerol-3-phosphate acyltransferase 1, mitochondrial (GPAM, Q9HCL2); Glycerol-3-phosphate dehydrogenase [NAD(+)], cytoplasmic (GPD1, P21695); Phosphatidylglycerophosphatase and protein-tyrosine phosphatase 1 (PTPMT1, Q8WUK0); 1-acyl-sn-glycerol-3-phosphate acyltransferase epsilon (AGPAT5, Q9NUQ2)

## Metabolites
(9Z,11Z)-Octadecadienoyl-CoA; CDP-DG(i-13:0/18:2(9Z,11Z)); CDP-DG(i-18:0/a-13:0); CL(i-13:0/18:2(9Z,11Z)/i-18:0/a-13:0); Coenzyme A; Cytidine monophosphate; Cytidine triphosphate; Dihydroxyacetone phosphate; Glycerol 3-phosphate; Hydrogen Ion; Isotridecanoyl-CoA; LPA(i-13:0/0:0); NAD; NADH; PA(i-13:0/18:2(9Z,11Z)); PG(i-13:0/18:2(9Z,11Z)); PGP(i-13:0/18:2(9Z,11Z)); Phosphate; Pyrophosphate; Water

## Description
Cardiolipin (CL) is an important component of the inner mitochondrial membrane where it constitutes about 20% of the total lipid composition. It is essential for the optimal function of numerous enzymes that are involved in mitochondrial energy metabolism. (Wikipedia) Cardiolipin biosynthesis occurs mainly in the mitochondria, but there also exists an alternative synthesis route for CDP-diacylglycerol that takes place in the endoplasmic reticulum. This second route may supplement this pathway. All membrane-localized enzymes are coloured dark green in the image. First, dihydroxyacetone phosphate (or glycerone phosphate) from glycolysis is used by the cytosolic enzyme glycerol-3-phosphate dehydrogenase [NAD(+)] to synthesize sn-glycerol 3-phosphate. Second, the mitochondrial outer membrane enzyme glycerol-3-phosphate acyltransferase esterifies an acyl-group to the sn-1 position of sn-glycerol 3-phosphate to form 1-acyl-sn-glycerol 3-phosphate (lysophosphatidic acid or LPA). Third, the enzyme 1-acyl-sn-glycerol-3-phosphate acyltransferase converts LPA into phosphatidic acid (PA or 1,2-diacyl-sn-glycerol 3-phosphate) by esterifying an acyl-group to the sn-2 position of the glycerol backbone. PA is then transferred to the inner mitochondrial membrane to continue cardiolipin synthesis. Fourth, magnesium-dependent phosphatidate cytidylyltransferase catalyzes the conversion of PA into CDP-diacylglycerol. Fifth, CDP-diacylglycerol--glycerol-3-phosphate 3-phosphatidyltransferase synthesizes phosphatidylglycerophosphate (PGP). Sixth, phosphatidylglycerophosphatase and protein-tyrosine phosphatase dephosphorylates PGP to form phosphatidylglycerol (PG). Last, cardiolipin synthase catalyzes the synthesis of cardiolipin by transferring a phosphatidyl group from a second CDP-diacylglycerol to PG. It requires a divalent metal cation cofactor. Newly synthesized cardiolipins undergo remodeling, a process carried out by the enzyme tafazzin. A mutated tafazzin gene disrupts this post-synthetic remodeling and causes Barth syndrome (BTHS), an X-linked human disease (PMID: 16973164). BTHS patients seem to lack acyl specificity and consequently, many potential cardiolipin species can exist (PMID: 16226238).

## References
PMID 16678169, PMID 21173190, PMID 22409430, PMID 18238778, PMID 16460752, PMID 24549054, PMID 7772607, PMID 14702039, PMID 17974005